Lysine biosynthesis in Holdemanella biformis (metagenomic species pangenome msp_0648)
Subsystem of Gut microbiome atlas model msp_0648, a genome-scale metabolic model of Holdemanella biformis (metagenomic species pangenome msp_0648). It holds 9 reactions.
The model file names no subsystems; reactions are grouped by the subsystem or pathway that their identifiers have in BiGG, VMH, KEGG or MetaCyc, so a group may be only a fragment of its pathway.

1. N6-Acetyl-LL-2,6-diaminoheptanedioate amidohydrolase (rxn01972), EC 3.5.1.47
   H2O + N-acetyl-LL-2,6-diaminopimelate => Acetate + LL-2,6-Diaminopimelate  (cytosol)

2. N-Succinyl-LL-2,6-diaminoheptanedioate amidohydrolase (rxn01973), EC 3.5.1.18
   H2O + N-Succinyl-L-2,6-diaminopimelate <=> Succinate + LL-2,6-Diaminopimelate  (cytosol)

3. LL-2,6-Diaminoheptanedioate 2-epimerase (rxn01974), EC 5.1.1.7
   LL-2,6-Diaminopimelate <=> meso-2,6-Diaminopimelate  (cytosol)

4. UDP-N-acetylmuramoyl-L-alanyl-D-glutamate:meso-2,6- (rxn02011), EC 6.3.2.13
   ATP + meso-2,6-Diaminopimelate + UDP-N-acetylmuramoyl-L-alanyl-D-glutamate => ADP + Phosphate + H+ + UDP-N-acetylmuramoyl-L-alanyl-D-gamma-glutamyl-meso-2-6-diaminopimelate  (cytosol)

5. UDP-N-acetylmuramoyl-L-alanyl-D-glutamyl-meso-2,6- (rxn03164), EC 6.3.2.10, 6.3.2.15
   ATP + Ala-Ala + UDP-N-acetylmuramoyl-L-alanyl-D-gamma-glutamyl-meso-2-6-diaminopimelate => ADP + Phosphate + H+ + UDP-N-acetylmuramoyl-L-alanyl-D-glutamyl-6-carboxy-L-lysyl-D-alanyl- D-alanine  (cytosol)

6. LL-2,6-diaminoheptanedioate:2-oxoglutarate aminotransferase (rxn07441), EC 2.6.1.83
   2-Oxoglutarate + LL-2,6-Diaminopimelate => H2O + L-Glutamate + H+ + tetrahydrodipicolinate  (cytosol)

7. Acetyl-L,L-diaminopimelate aminotransferase (rxn03086), EC 2.6.1.-
   2-Oxoglutarate + N-acetyl-LL-2,6-diaminopimelate <=> L-Glutamate + L-2-Acetamido-6-oxopimelate  (cytosol)

8. Acetyl-CoA:L-2,3,4,5-tetrahydrodipicolinate N2-acetyltransferase (rxn03030), EC 2.3.1.89
   H2O + Acetyl-CoA + tetrahydrodipicolinate <=> CoA + L-2-Acetamido-6-oxopimelate  (cytosol)

9. 2,3,4,5-Tetrahydrodipicolinate:NADP+ oxidoreductase (rxn02929), EC 1.3.1.26
   NADP + tetrahydrodipicolinate <=> NADPH + H+ + Dihydrodipicolinate  (cytosol)